Organism: Rattus norvegicus
Category: Metabolic
Propagated by homology from PW024506

Summary
A triglyceride (TG, triacylglycerol, TAG, or triacylglyceride) is an ester derived from glycerol and three fatty acids. Triglycerides are the main constituents of body fat in humans and other animals, as well as vegetable fat. They are also present in the blood to enable the bidirectional transference of adipose fat and blood glucose from the liver, and are a major component of human skin oils. (Wikipedia) De novo biosynthesis of triglycerides is also known as the phosphatidic acid pathway, and it is mainly associated with the liver and adipose tissue. All membrane-localized enzymes are coloured dark green in the image. First, dihydroxyacetone phosphate (or glycerone phosphate) from glycolysis is used by the cytosolic enzyme glycerol-3-phosphate dehydrogenase [NAD(+)] to synthesize sn-glycerol 3-phosphate. Second, the mitochondrial outer membrane enzyme glycerol-3-phosphate acyltransferase esterifies an acyl-group to the sn-1 position of sn-glycerol 3-phosphate to form 1-acyl-sn-glycerol 3-phosphate (lysophosphatidic acid or LPA). The next three steps are localized to the endoplasmic reticulum membrane. The enzyme 1-acyl-sn-glycerol-3-phosphate acyltransferase converts LPA into phosphatidic acid (1,2-diacyl-sn-glycerol 3-phosphate) by esterifying an acyl-group to the sn-2 position of the glycerol backbone. Next, magnesium-dependent phosphatidate phosphatase catalyzes the conversion of phosphatidic acid into diacylglycerol. Last, the enzyme diacylglycerol O-acyltransferase synthesizes triacylglycerol from diacylglycerol and a fatty acyl-CoA.

Reactions among these elements
1. Dihydroxyacetone phosphate + NADH => Glycerol 3-phosphate + NAD; enzyme: Glycerol-3-phosphate dehydrogenase [NAD(+)], cytoplasmic
2. Erucoyl-CoA + Glycerol 3-phosphate => Coenzyme A + LysoPA(22:1(13Z)/0:0); enzyme: Glycerol-3-phosphate acyltransferase (Gpat2)
3. LysoPA(22:1(13Z)/0:0) + γ-Linolenoyl-CoA => Coenzyme A + PA(22:1(13Z)/18:3(6Z,9Z,12Z)); enzyme: 1-Acyl-sn-glycerol-3-phosphate acyltransferase
4. PA(22:1(13Z)/18:3(6Z,9Z,12Z)) + Water => DG(22:1(13Z)/18:3(6Z,9Z,12Z)/0:0) + Phosphate; enzyme: Phosphatidate phosphatase
5. DG(22:1(13Z)/18:3(6Z,9Z,12Z)/0:0) + α-Linolenoyl-CoA => TG(22:1(13Z)/18:3(6Z,9Z,12Z)/18:3(9Z,12Z,15Z)) + Coenzyme A; enzyme: Diacylglycerol O-acyltransferase

Proteins
Glycerol-3-phosphate dehydrogenase [NAD(+)], cytoplasmic (Gpd1, Q5I0F4)

Metabolites
Coenzyme A; DG(22:1(13Z)/18:3(6Z,9Z,12Z)/0:0); Dihydroxyacetone phosphate; Erucoyl-CoA; Glycerol 3-phosphate; Hydrogen Ion; LysoPA(22:1(13Z)/0:0); NAD; NADH; PA(22:1(13Z)/18:3(6Z,9Z,12Z)); Phosphate; TG(22:1(13Z)/18:3(6Z,9Z,12Z)/18:3(9Z,12Z,15Z)); Water; α-Linolenoyl-CoA; γ-Linolenoyl-CoA

Pathway: De Novo Triacylglycerol Biosynthesis TG(22:1(13Z)/18:3(6Z,9Z,12Z)/18:3(9Z,12Z,15Z)) (PW174115)